Tryptophan metabolism - Arthrobacter sp. UKPF54-2
KEGG pathway artu00380
Organism: Arthrobacter sp. UKPF54-2 (Prokaryotes > Bacteria > Actinomycetota > Arthrobacter)
The steps and any description are KEGG's general ones. This genome's genes are matched to them by orthology.
Only part of this genome's gene assignments is listed here.
Class: Metabolism > Amino acid metabolism

Reactions:
- L-Tryptophan => L-Formylkynurenine. L-Tryptophan + Oxygen <=> L-Formylkynurenine (R00678, EC 1.13.11.11). Catalysed by tryptophan 2,3-dioxygenase: kynA (E7Y32_15970).
- 2-Oxoadipate => Glutaryl-CoA. 2-Oxoadipate + CoA + NAD+ <=> Glutaryl-CoA + CO2 + NADH + H+ (R01933, EC 1.2.1.-). Catalysed by dihydrolipoyl dehydrogenase: lpdA (E7Y32_15005).
- Glutaryl-CoA => Crotonoyl-CoA. Glutaryl-CoA + Electron-transferring flavoprotein <=> Crotonoyl-CoA + Reduced electron-transferring flavoprotein + CO2 (R02488, EC 1.3.8.6). Catalysed by glutaryl-CoA dehydrogenase: E7Y32_00105.
- Crotonoyl-CoA => (S)-3-Hydroxybutanoyl-CoA. (S)-3-Hydroxybutanoyl-CoA <=> Crotonoyl-CoA + H2O (R03026, EC 4.2.1.17). Catalysed by enoyl-CoA hydratase: E7Y32_03830.
- Acetoacetyl-CoA => Acetyl-CoA. 2 Acetyl-CoA <=> CoA + Acetoacetyl-CoA (R00238, EC 2.3.1.9). Catalysed by acetyl-CoA C-acetyltransferase: E7Y32_03685.
